bsubtilis (hollowjellyfish0405/GEM-Analysis-gapseq-AlphaGEM-Zebrafish): UDP-N-acetyl-D-glucosamine biosynthesis I
Organism: an organism or community that the file does not name
9 reactions and 4 genes.

1. D-glucose-6-phosphate aldose-ketose-isomerase, EC 5.3.1.9
   D-glucose-6-phosphate ⇌ D-fructose-6-phosphate  (cytosol)
   Genes: sp_P80860_P80860

2. L-glutamine:D-fructose-6-phosphate isomerase (deaminating), EC 2.6.1.16, 5.3.1.19
   L-Glutamine + D-fructose-6-phosphate ⇌ L-Glutamate + D-Glucosamine phosphate  (cytosol)
   Genes: sp_P0CI73_P0CI73

3. L-glutamine:D-fructose-6-phosphate isomerase (deaminating), EC 2.6.1.16, 5.3.1.19
   L-Glutamine + 6-O-phosphonato-beta-D-fructofuranose ⇌ L-Glutamate + D-Glucosamine phosphate  (cytosol)
   Genes: sp_P0CI73_P0CI73

4. D-Glucosamine 1-phosphate 1,6-phosphomutase, EC 5.4.2.10
   D-Glucosamine1-phosphate ⇌ D-Glucosamine phosphate  (cytosol)
   Genes: sp_O34824_O34824

5. beta-D-Glucose 6-phosphate ketol-isomerase, EC 5.3.1.9
   beta-D-Glucose 6-phosphate ⇌ D-fructose-6-phosphate  (cytosol)
   Genes: sp_P80860_P80860

6. alpha-D-Glucose 6-phosphate ketol-isomerase, EC 5.3.1.9
   D-glucose-6-phosphate ⇌ beta-D-Glucose 6-phosphate  (cytosol)
   Genes: sp_P80860_P80860

7. Acetyl-CoA:D-glucosamine-1-phosphate N-acetyltransferase, EC 2.3.1.157
   Acetyl-CoA + D-Glucosamine1-phosphate → H+ + CoA + N-Acetyl-D-glucosamine1-phosphate  (cytosol)
   Genes: sp_P14192_P14192

8. UTP:N-acetyl-alpha-D-glucosamine-1-phosphate uridylyltransferase, EC 2.7.7.23
   UTP + N-Acetyl-D-glucosamine1-phosphate ⇌ PPi + UDP-N-acetylglucosamine  (cytosol)
   Genes: sp_P14192_P14192

9. alpha-D-Glucose 6-phosphate ketol-isomerase, EC 5.3.1.9
   6-O-phosphonato-alpha-D-glucopyranose ⇌ 6-O-phosphonato-beta-D-fructofuranose  (cytosol)
   Genes: sp_P80860_P80860